One subsystem of Phenylobacterium-zucineum (paromita98/RECONSTRUCTION-OF-GENOME-SCALE-METABOLIC-MODEL), a genome-scale metabolic model of Phenylobacterium zucineum: 3 reactions and 1 gene.

1. L-Tryptophan:2-oxoglutarate aminotransferase, EC 2.6.1.1, 2.6.1.57, 2.6.1.27
   2-Oxoglutarate + L-Tryptophan <-> L-Glutamate + Indolepyruvate  (cytosol)
   Genes: NC_011144_1_2597668_2598834

2. 5-Hydroxy-L-tryptophan:2-oxoglutarate aminotransferase, EC 2.6.1.1, 2.6.1.57, 2.6.1.27
   2-Oxoglutarate + 5-Hydroxy-L-tryptophan <-> L-Glutamate + 5-Hydroxyindolepyruvate  (cytosol)
   Genes: NC_011144_1_2597668_2598834

3. L-Tryptophan decarboxy-lyase, EC 4.1.1.28, 4.1.1.26, 4.1.1.27
   H+ + L-Tryptophan -> CO2 + Tryptamine  (cytosol)

Subsystem: indole-3-acetate biosynthesis II